Tryptophan metabolism in Escherichia coli P0301867 11
Subsystem of AGORA2 Escherichia coli P0301867 11, a genome-scale metabolic model of Escherichia coli P0301867 11, version 2.01. It holds 11 reactions and 14 genes.

1. Acetyl Coenzyme A C-Acetyltransferase, EC 2.3.1.9
   2 Acetyl-CoA ⇌ Acetoacetyl-CoA + CoA  (cytosol)
   Genes: (ECP030186711_RS13170 or ECP030186711_RS21635 or ECP030186711_RS12590) or (ECP030186711_RS12590 or ECP030186711_RS21635 or ECP030186711_RS15620 or ECP030186711_RS13170)

2. anthranilate synthase, EC 4.1.3.27
   chorismate + L-glutamine → anthranilate + L-glutamate + H+ + Pyruvate  (cytosol)
   Genes: 1116072.3.1488_1.peg or 1116072.3.2201_1.peg

3. anthranilate phosphoribosyltransferase, EC 2.4.2.18
   anthranilate + 5-Phospho-alpha-D-ribose 1-diphosphate → Diphosphate + N-(5-Phospho-D-ribosyl)anthranilate  (cytosol)
   Genes: 1116072.3.1487_5.peg

4. phosphoribosylanthranilate isomerase, EC 5.3.1.24
   N-(5-Phospho-D-ribosyl)anthranilate ⇌ 1-(2-Carboxyphenylamino)-1-deoxy-D-ribulose 5-phosphate  (cytosol)
   Genes: 1116072.3.1486_9_6.peg

5. indole-3-glycerol-phosphate synthase, EC 4.1.1.48
   1-(2-Carboxyphenylamino)-1-deoxy-D-ribulose 5-phosphate + H+ → C-(3-Indolyl)-glycerol 3-phosphate + CO2 + H2O  (cytosol)
   Genes: 1116072.3.1486_9_6.peg

6. tryptophan synthase (indoleglycerol phosphate), EC 4.2.1.20
   C-(3-Indolyl)-glycerol 3-phosphate + L-serine → Glyceraldehyde 3-phosphate + H2O + L-tryptophan  (cytosol)
   Genes: 1116072.3.1484_10.peg or 1116072.3.1485_11.peg

7. (1S,2R)-1-C-(indol-3-yl)glycerol 3-phosphate, EC 4.2.1.20
   C-(3-Indolyl)-glycerol 3-phosphate ⇌ Glyceraldehyde 3-phosphate + Indole  (cytosol)
   Genes: ECP030186711_RS07535 and ECP030186711_RS07540

8. tryptophan synthase (indole), EC 4.2.1.122, 4.2.1.20
   Indole + L-serine → H2O + L-tryptophan  (cytosol)
   Genes: ECP030186711_RS07540 and ECP030186711_RS07535

9. Tryptophan 2-monooxygenase, EC 1.13.12.3
   O2 + L-tryptophan → CO2 + H2O + Indole-3-acetamide  (cytosol)

10. Tryptophanase (L-tryptophan) irreversible
   H2O + L-tryptophan → Indole + Ammonium + Pyruvate  (cytosol)

11. anthranilate synthase 2, EC 4.1.3.27
   chorismate + Ammonium → anthranilate + H2O + H+ + Pyruvate  (cytosol)
   Genes: ECP030186711_RS07550 and ECP030186711_RS07555